Cardiolipin Biosynthesis CL(18:2(9Z,12Z)/18:1(9Z)/20:3(11Z,14Z,17Z)/16:0) (PW300903)

Organism: Mus musculus
Category: Metabolic
Propagated by homology from PW219190

Summary:
Cardiolipin (CL) is an important component of the inner mitochondrial membrane where it constitutes about 20% of the total lipid composition. It is essential for the optimal function of numerous enzymes that are involved in mitochondrial energy metabolism (Wikipedia). Cardiolipin biosynthesis occurs mainly in the mitochondria, but there also exists an alternative synthesis route for CDP-diacylglycerol that takes place in the endoplasmic reticulum. This second route may supplement this pathway. All membrane-localized enzymes are coloured dark green in the image. First, dihydroxyacetone phosphate (or glycerone phosphate) from glycolysis is used by the cytosolic enzyme glycerol-3-phosphate dehydrogenase [NAD(+)] to synthesize sn-glycerol 3-phosphate. Second, the mitochondrial outer membrane enzyme glycerol-3-phosphate acyltransferase esterifies an acyl-group to the sn-1 position of sn-glycerol 3-phosphate to form 1-acyl-sn-glycerol 3-phosphate (lysophosphatidic acid or LPA). Third, the enzyme 1-acyl-sn-glycerol-3-phosphate acyltransferase converts LPA into phosphatidic acid (PA or 1,2-diacyl-sn-glycerol 3-phosphate) by esterifying an acyl-group to the sn-2 position of the glycerol backbone. PA is then transferred to the inner mitochondrial membrane to continue cardiolipin synthesis. Fourth, magnesium-dependent phosphatidate cytidylyltransferase catalyzes the conversion of PA into CDP-diacylglycerol. Fifth, CDP-diacylglycerol--glycerol-3-phosphate 3-phosphatidyltransferase synthesizes phosphatidylglycerophosphate (PGP). Sixth, phosphatidylglycerophosphatase and protein-tyrosine phosphatase dephosphorylates PGP to form phosphatidylglycerol (PG). Last, cardiolipin synthase catalyzes the synthesis of cardiolipin by transferring a phosphatidyl group from a second CDP-diacylglycerol to PG. It requires a divalent metal cation cofactor.

Proteins:
Glycerol-3-phosphate dehydrogenase [NAD(+)], cytoplasmic (Gpd1, P13707); Glycerol-3-phosphate dehydrogenase [NAD(+)], cytoplasmic (Gpd1, Q5DTS5); 1-Acyl-sn-glycerol-3-phosphate acyltransferase epsilon (Agpat5, Q9D1E8); 1-acyl-sn-glycerol-3-phosphate acyltransferase epsilon (Agpat5, Q8CGN6); Phosphatidate cytidylyltransferase 2 (Cds2, Q99L43); Phosphatidate cytidylyltransferase 2 (Cds2, Q6NSU1); CDP-diacylglycerol--glycerol-3-phosphate 3-phosphatidyltransferase, mitochondrial (Pgs1, Q8BHF7); CDP-diacylglycerol--glycerol-3-phosphate 3-phosphatidyltransferase, mitochondrial (Pgs1, Q8R4R7); Phosphatidylglycerophosphatase and protein-tyrosine phosphatase 1 (Ptpmt1, Q66GT5); Phosphatidylglycerophosphatase and protein-tyrosine phosphatase 1 (Ptpmt1, Q9D622); Glycerol-3-phosphate acyltransferase; Cardiolipin synthase

Genes in the diagram:
Gpam, Crls1

Metabolites:
CDP-DG(18:2(9Z,12Z)/18:1(9Z)); Coenzyme A; Cytidine monophosphate; Cytidine triphosphate; Dihydroxyacetone phosphate; Glycerol 3-phosphate; Hydrogen Ion; Linoleoyl-CoA; LysoPA(18:2(9Z,12Z)/0:0); NAD; NADH; Oleoyl-CoA; PA(18:2(9Z,12Z)/18:1(9Z)); PG(16:0/16:0); PGP(18:2(9Z,12Z)/18:1(9Z)); Phosphate; Pyrophosphate; Water

Reactions among these elements:
1. Dihydroxyacetone phosphate + NADH => Glycerol 3-phosphate + NAD; catalysed by Glycerol-3-phosphate dehydrogenase [NAD(+)], cytoplasmic (Gpd1)
2. Linoleoyl-CoA + Glycerol 3-phosphate => Coenzyme A + LysoPA(18:2(9Z,12Z)/0:0); catalysed by Glycerol-3-phosphate acyltransferase (Gpam), glycerol-3-phosphate acyltransferase
3. LysoPA(18:2(9Z,12Z)/0:0) + Oleoyl-CoA => PA(18:2(9Z,12Z)/18:1(9Z)) + Coenzyme A; catalysed by 1-Acyl-sn-glycerol-3-phosphate acyltransferase epsilon (Agpat5)
4. Cytidine triphosphate + PA(18:2(9Z,12Z)/18:1(9Z)) => Pyrophosphate + CDP-DG(18:2(9Z,12Z)/18:1(9Z)); catalysed by Phosphatidate cytidylyltransferase 2 (Cds2)
5. CDP-DG(18:2(9Z,12Z)/18:1(9Z)) + Glycerol 3-phosphate => PGP(18:2(9Z,12Z)/18:1(9Z)) + Cytidine monophosphate; catalysed by CDP-diacylglycerol--glycerol-3-phosphate 3-phosphatidyltransferase, mitochondrial (Pgs1)